AGORA2 Ruminococcus flavefaciens ATCC 19208: genome-scale metabolic model of Ruminococcus flavefaciens ATCC 19208 (version 2.01)
AGORA2 reconstructs the metabolism of human-associated microbes: drafts from KBase/ModelSEED refined with the DEMETER pipeline (Heinken et al. 2023, PMID 36658342).

The model has 1154 reactions, 1087 metabolites and 624 genes. Metabolites by compartment: cytosol 969, extracellular space 118.

Subsystems (reactions, genes):
- Glycerophospholipid metabolism: 160, 19
- Fatty acid synthesis: 131, 21
- Exchange/demand reaction: 128, 110
- Transport, extracellular: 111, 44
- Cell wall biosynthesis: 54, 24
- Nucleotide interconversion: 39, 27
- Vitamin B12 metabolism: 33, 20
- Glycolysis/gluconeogenesis: 25, 28
- Folate metabolism: 23, 17
- Valine, leucine, and isoleucine metabolism: 21, 10
- Ubiquinone and other terpenoid-quinone biosynthesis: 20, 2
- Methionine and cysteine metabolism: 19, 24
- Peptide metabolism: 18, 2
- Pyruvate metabolism: 17, 22
- Arginine and proline metabolism: 15, 17
- NAD metabolism: 15, 12
- Citric acid cycle: 14, 12
- Vitamin B6 metabolism: 13, 5
- Glycine, serine, alanine, and threonine metabolism: 13, 13
- Pyrimidine synthesis: 13, 19
- Histidine metabolism: 13, 15
- Terpenoid backbone biosynthesis: 13, 9
- Starch and sucrose metabolism: 12, 17
- Purine synthesis: 11, 11
- Phenylalanine metabolism: 11, 13
- Pyrimidine catabolism: 11, 11
- CoA synthesis: 10, 8
- Pentose phosphate pathway: 10, 12
- Propanoate metabolism: 9, 16
- Vitamin B2 metabolism: 9, 9
- Fructose and mannose metabolism: 9, 9
- Lysine metabolism: 8, 8
- Purine catabolism: 8, 4
- Alanine and aspartate metabolism: 8, 12
- Tryptophan metabolism: 8, 7
- Reactions with no subsystem: 8, 10
- Aminosugar metabolism: 8, 16
- Urea cycle: 7, 7
- Pentose and glucuronate interconversions: 6, 10
- Thiamine metabolism: 6, 15
- Glutamate metabolism: 6, 12
- Glutathione metabolism: 6, 5
- Heme synthesis: 6, 0
- Galactose metabolism: 6, 22
- Unassigned: 6, 6
- Plant polysaccharide degradation: 5, 2
- Tyrosine metabolism: 4, 6
- Nucleotide salvage pathway: 4, 5
- Sulfur metabolism: 4, 4
- Biotin metabolism: 3, 4
- Cholesterol metabolism: 3, 2
- Glyoxylate and dicarboxylate metabolism: 3, 5
- Aminobenzoate degradation: 2, 2
- Methane metabolism: 2, 4
- Beta-alanine metabolism: 2, 4
- Fatty acid oxidation: 2, 6
- Nucleotide sugar metabolism: 2, 6
- tRNA Charging: 2, 1
- Lipopolysaccharide biosynthesis: 2, 2
- Selenoamino acid metabolism: 2, 4
- Butanoate metabolism: 1, 1
- Benzoate degradation: 1, 2
- N-glycan degradation: 1, 0
- Ascorbate and aldarate metabolism: 1, 5
- Tetrahydrobiopterin metabolism: 1, 1
- Miscellaneous: 1, 1
- N-glycan metabolism: 1, 0
- Biosynthesis of siderophore group nonribosomal peptides: 1, 3
- Taurine and hypotaurine metabolism: 1, 2
- O-glycan degradation: 1, 5
- Oxidative phosphorylation: 1, 1
- Vitamin A metabolism: 1, 1
- Carbon fixation in photosynthetic organisms: 1, 2
- ROS detoxification: 1, 3
- Bile acid synthesis: 1, 1

Biomass reaction biomass161: 0.0079397 10-Formyltetrahydrofolate + 0.0079397 2-Demethylmenaquinone 8 + 0.0079397 5-Methyltetrahydrofolate + 0.0079397 acyl carrier protein + 0.0018061 Peptidoglycan polymer (n subunits) + 0.0079397 Adenosylcobalamin + 0.0018061 Anteisoheptadecanoyllipoteichoic acid (n=24), linked, unsubstituted + 0.0018061 Anteisoheptadecanoyllipoteichoic acid (n=24), linked, N-acetyl-D-glucosamine + 0.0018061 Anteisoheptadecanoyllipoteichoic acid (n=24), linked, D-alanine substituted + 0.0018061 Anteisoheptadecanoyllipoteichoic acid (n=24), linked, glucose substituted + 0.26756 L-alanine + 0.0079397 S-Adenosyl-L-methionine + 0.1934 L-arginine + 0.14833 L-asparagine + 0.14833 L-aspartate + 41.2914 ATP + 0.0079397 calcium(2+) + 0.0079397 Chloride + 0.0085871 cardiolipin (tetraoctadecanoyl, n-C18:0) + 0.0085871 cardiolipin (14-methyl-hexadecanoyl, anteiso-C17) + 0.0085871 cardiolipin (15-methyl-hexadecanoyl, iso-C17) + 0.0079397 Coenzyme A + 0.0079397 Co2+ + 0.026124 CTP + 0.0079397 Cu2+ + 0.056954 L-cysteine + 0.015271 dATP + 0.011604 dCTP + 0.011604 dGTP + DNA replication + 0.015271 dTTP + 0.0079397 Flavin adenine dinucleotide oxidized + 0.0079397 Fe2+ + 0.0079397 Fe3+ + 0.26101 L-glutamine + 0.26101 L-glutamate + 0.40933 Glycine + 0.0018061 glycerol teichoic acid (n=45), linked, unsubstituted + 0.0018061 glycerol teichoic acid (n=45), linked, D-ala substituted + 0.0018061 glycerol teichoic acid (n=45), linked, glucose substituted + 0.0079397 Reduced glutathione + 0.042403 GTP + 41.257 proton + 0.081948 L-histidine + 0.0018061 Isoheptadecanoyllipoteichoic acid (n=24), linked, unsubstituted + 0.0018061 Isoheptadecanoyllipoteichoic acid (n=24), linked, N-acetyl-D-glucosamine + 0.0018061 Isoheptadecanoyllipoteichoic acid (n=24), linked, D-alanine substituted + 0.0018061 Isoheptadecanoyllipoteichoic acid (n=24), linked, glucose substituted + 0.27043 L-isoleucine + 0.0079397 potassium + 0.34746 L-leucine + 0.3237 L-lysine + 0.1135 L-methionine + 0.0079397 magnesium + 0.0079397 Mn2+ + 0.0079397 Menaquinone 8 + 0.0079397 Nicotinamide adenine dinucleotide + 0.0079397 Nicotinamide adenine dinucleotide phosphate + 0.0085871 phosphatidylethanolamine (dioctadecanoyl, n-C18:0) + 0.0085871 Phosphatidylethanolamine (14-methyl-hexadecanoyl, anteiso-C17) + 0.0085871 Phosphatidylethanolamine (15-methyl-hexadecanoyl, iso-C17) + 0.0085871 Phosphatidylglycerol (dioctadecanoyl, n-C18:0) + 0.0085871 Phosphatidylglycerol (14-methyl-hexadecanoyl, anteiso-C17) + 0.0085871 Phosphatidylglycerol (15-methyl-hexadecanoyl, iso-C17) + 0.17619 L-phenylalanine + 0.0079397 Protoheme + 0.16103 L-proline + Protein biosynthesis + 0.0079397 Putrescine + 0.0079397 Pyridoxal 5-phosphate + 0.0079397 Ubiquinone-8 + 0.0079397 Riboflavin + RNA transcription + 0.21675 L-serine + 0.0079397 Siroheme + 0.0079397 sulfate + 0.0079397 Spermidine + 0.0018061 Stearoyllipoteichoic acid (n=24), linked, unsubstituted + 0.0018061 Stearoyllipoteichoic acid (n=24), linked, N-acetyl-D-glucosamine + 0.0018061 Stearoyllipoteichoic acid (n=24), linked, D-alanine substituted + 0.0018061 Stearoyllipoteichoic acid (n=24), linked, glucose substituted + 0.0018061 minor teichoic acid (acetylgalactosamine glucose phosphate, n=30) + 0.0079397 5,6,7,8-Tetrahydrofolate + 0.0079397 Thiamine diphosphate + 0.18684 L-threonine + 0.054496 L-tryptophan + 0.11104 L-tyrosine + 0.0018061 Undecaprenyl diphosphate + 0.001806 UDP-D-glucuronate + 0.028225 UTP + 0.30772 L-valine + 0.0079397 Zinc => 0.0072242 Peptidoglycan polymer (n-1 subunits) + 41.257 ADP + 0.0079397 apoprotein + Produced biomass + 0.0079397 Cobinamide + 0.0079397 5,6-Dimethylbenzimidazole + 45.354 Water + 41.2491 hydrogenphosphate + 0.1849 Diphosphate